AGORA 1.03 Bacteroides sp. 3_1_33FAA: Tyrosine metabolism
Organism: Bacteroides sp. 3_1_33FAA
4 reactions and 2 genes.

1. Arogenate dehydrogenase (NAD+) (L_AROND)
   L-Arogenate + NAD+ ⇌ CO2 + NADH + L-tyrosine  (cytosol)
   Genes: 457391.3.peg.1040

2. Tyrosine Transaminase (TYRTA), EC 2.6.1.1, 2.6.1.5, 2.6.1.57
   2-Oxoglutarate + L-tyrosine ⇌ 3-(4-hydroxyphenyl)pyruvate + L-glutamate(1-)  (cytosol)
   Genes: 457391.3.peg.755

3. prephenate dehydrogenase (PPND), EC 1.3.1.12
   NAD+ + Prephenate → 3-(4-hydroxyphenyl)pyruvate + CO2 + NADH  (cytosol)
   Genes: 457391.3.peg.1040

4. PrephenateNADP+ oxidoreductase(decarboxylating) (PPND2), EC 1.3.1.13
   NADP+ + Prephenate → 3-(4-hydroxyphenyl)pyruvate + CO2 + NADPH  (cytosol)
   Genes: 457391.3.peg.1040